Biotin metabolism in Bacillus cereus biovar anthracis str CI
Subsystem of AGORA2 Bacillus cereus biovar anthracis str CI, a genome-scale metabolic model of Bacillus cereus biovar anthracis str CI, version 2.01. It holds 20 reactions and 12 genes.

- L-alanine + H+ + Pimeloyl-CoA ⇌ 8-Amino-7-oxononanoate + CO2 + CoA in the cytosol. 8-amino-7-oxononanoate synthase (EC 2.3.1.47), no gene assigned.
- 8-Amino-7-oxononanoate + S-Adenosyl-L-methionine ⇌ S-Adenosyl-4-methylthio-2-oxobutanoate + 7,8-Diaminononanoate in the cytosol. adenosylmethionine-8-amino-7-oxononanoate transaminase (EC 2.6.1.62), encoded by 637380.6.4468.peg.
- ATP + CO2 + 7,8-Diaminononanoate → ADP + Dethiobiotin + 3 H+ + phosphate in the cytosol. dethiobiotin synthase (EC 6.3.3.3), encoded by 637380.6.4467.peg.
- S-Adenosyl-L-methionine + Dethiobiotin + Sulfur → Biotin + 5-Deoxyadenosine + H+ + L-methionine in the cytosol. Biotin synthase (EC 2.8.1.6), encoded by 637380.6.4463.peg.
- Biotin amide + H2O ⇌ Biotin + Ammonium in the cytosol. Biotin-amide amidohydrolase, encoded by BACI_RS02460 or WP_001001580.1 or BACI_RS11290 or WP_000436673.1.
- ATP + Biotin + H+ → Biotinyl-5-AMP + Diphosphate in the cytosol. Biotin-[Acetyl Coenzyme A-Carboxylase] Ligase (EC 6.2.1.11, 6.3.4.10, 6.3.4.11, 6.3.4.15, 6.3.4.9), encoded by WP_000486732.1.
- Biotinyl-5-AMP + Diphosphate → ATP + Biotin + H+ in the cytosol. biotin-[acetyl-CoA-carboxylase] ligase, irreversible (EC 6.2.1.11, 6.3.4.9, 6.3.4.10, 6.3.4.11, 6.3.4.15), encoded by WP_000486732.1.
- Apocarboxylase (Lys residue) + Biotinyl-5-AMP → AMP + Holocarboxylase (biotin covalent bound to Lys residue of apoC) + H+ in the cytosol. Holocarboxylase Synthestase (Biotin Protein Ligase), encoded by WP_000486732.1.
- Holocarboxylase (biotin covalent bound to Lys residue of apoC) + ATP + Bicarbonate → ADP + Carboxybiotin-carboxyl-carrier protein + H+ + phosphate in the cytosol. biotin-carboxyl-carrier-protein:carbon-dioxide ligase (ADP-forming), encoded by (unknown gene and BACI_RS20645 and unknown gene and BACI_RS20640) or WP_000196811.1.
- Biocytin + H2O → Biotin + L-lysine in the cytosol. Biotinidase (Biotin) (EC 3.5.1.12), encoded by WP_000436673.1 or BACI_RS11290 or WP_001001580.1 or BACI_RS02460.
- S-Adenosyl-L-methionine + Malonyl-CoA → S-Adenosyl-L-homocysteine + Malonyl-CoA methyl ester in the cytosol. Malonyl-CoA methyltransferase BioC (EC 2.1.1.197), no gene assigned.
- H+ + Malonyl-[acyl-carrier protein] + Malonyl-CoA methyl ester → 3-ketoglutaryl-ACP methyl ester + CO2 + CoA in the cytosol. Malonyl-CoA condensation catalyzed by FabH, no gene assigned.
- 3-ketoglutaryl-ACP methyl ester + H+ + NADPH → 3-hydroxyglutaryl-ACP methyl ester + NADP+ in the cytosol. 3-ketoacyl-ACP-reductase (FabG), no gene assigned.
- 3-hydroxyglutaryl-ACP methyl ester → Enoylglutaryl-ACP methyl ester + H2O in the cytosol. 3-hydroxyacyl-ACP-dehydratase (FabZ), no gene assigned.
- Enoylglutaryl-ACP methyl ester + H+ + NADPH → Glutaryl-ACP methyl ester + NADP+ in the cytosol. Enoyl-ACP-reductase (FabI), no gene assigned.
- Glutaryl-ACP methyl ester + H+ + Malonyl-[acyl-carrier protein] → 3-ketopimeloyl-ACP methyl ester + acyl carrier protein + CO2 in the cytosol. Glutaryl-ACP condensation catalyzed by FabB or FabF, no gene assigned.
- 3-ketopimeloyl-ACP methyl ester + H+ + NADPH → 3-hydroxypimeloyl-ACP methyl ester + NADP+ in the cytosol. 3-ketoacyl-ACP-reductase (FabG), no gene assigned.
- 3-hydroxypimeloyl-ACP methyl ester → Enoylpimeloyl-ACP methyl ester + H2O in the cytosol. 3-hydroxyacyl-ACP-dehydratase (FabZ), no gene assigned.
- Enoylpimeloyl-ACP methyl ester + H+ + NADPH → NADP+ + Pimeloyl-ACP methyl ester in the cytosol. Enoyl-ACP-reductase (FabI), no gene assigned.
- H2O + Pimeloyl-ACP methyl ester → H+ + methanol + Pimeloyl-ACP in the cytosol. Cleavage of ester from pimeloyl-ACP methyl ester (BioH) (EC 3.1.1.85), encoded by 637380.6.4465_4.peg.

Genes: 637380.6.4468.peg, BACI_RS02460, WP_001001580.1, BACI_RS11290, WP_000436673.1, WP_000486732.1, BACI_RS20645, BACI_RS20640, WP_000196811.1, 637380.6.4463.peg, 637380.6.4467.peg, 637380.6.4465_4.peg